Xylene degradation - Sphingopyxis macrogoltabida EY-1
KEGG pathway smag00622
Organism: Sphingopyxis macrogoltabida EY-1 (Prokaryotes > Bacteria > Alphaproteobacteria > Sphingopyxis)
The steps and any description are KEGG's general ones. This genome's genes are matched to them by orthology.
Class: Metabolism > Xenobiotics biodegradation and metabolism

Reactions
4-Methylbenzyl alcohol => p-Tolualdehyde. 4-Methylbenzyl alcohol + NAD+ <=> p-Tolualdehyde + NADH + H+ (R05282, EC 1.1.1.90). Catalysed by aryl-alcohol dehydrogenase: AN936_02085, AN936_10535.
2-Methylbenzyl alcohol => 2-Methylbenzaldehyde. 2-Methylbenzyl alcohol + NAD+ <=> 2-Methylbenzaldehyde + NADH + H+ (R05348, EC 1.1.1.90). Catalysed by aryl-alcohol dehydrogenase: AN936_02085, AN936_10535.
3-Methylbenzyl alcohol => 3-Methylbenzaldehyde. 3-Methylbenzyl alcohol + NAD+ <=> 3-Methylbenzaldehyde + NADH + H+ (R05347, EC 1.1.1.90). Catalysed by aryl-alcohol dehydrogenase: AN936_02085, AN936_10535.
2-Hydroxy-2,4-pentadienoate => 4-Hydroxy-2-oxopentanoate. 2-Hydroxy-2,4-pentadienoate + H2O <=> 4-Hydroxy-2-oxopentanoate (R02601, EC 4.2.1.80). Catalysed by 2-keto-4-pentenoate hydratase: AN936_00755, AN936_19360.
4-Hydroxy-2-oxopentanoate => Pyruvate + Acetaldehyde. Acetaldehyde + Pyruvate <=> 4-Hydroxy-2-oxopentanoate (R00750, EC 4.1.3.39). Catalysed by 4-hydroxy 2-oxovalerate aldolase: AN936_00765.
Acetaldehyde <=> Acetyl-CoA. Acetaldehyde + CoA + NAD+ <=> Acetyl-CoA + NADH + H+ (R00228, EC 1.2.1.10). Catalysed by acetaldehyde dehydrogenase: AN936_00760.
2-Hydroxy-5-methyl-cis,cis-muconic semialdehyde => 2-Hydroxy-5-methyl-cis,cis-muconate. 2-Hydroxy-5-methyl-cis,cis-muconic semialdehyde + NAD+ + H2O <=> 2-Hydroxy-5-methyl-cis,cis-muconate + NADH + H+ (R05353, EC 1.2.1.85). Catalysed by aminomuconate-semialdehyde/2-hydroxymuconate-6-semialdehyde dehydrogenase: AN936_00735.
2-Hydroxy-5-methyl-cis,cis-muconate <=> 2-Oxo-5-methyl-cis-muconate (R05389, EC 5.3.2.6). Catalysed by 4-oxalocrotonate tautomerase: AN936_13180, AN936_22220.
2-Oxo-5-methyl-cis-muconate => 2-Hydroxy-cis-hex-2,4-dienoate. 2-Oxo-5-methyl-cis-muconate <=> 2-Hydroxy-cis-hex-2,4-dienoate + CO2 (R05374, EC 4.1.1.77). Catalysed by 2-oxo-3-hexenedioate decarboxylase: AN936_00740.
Toluate => cis-1,2-Dihydroxy-4-methylcyclohexa-3,5-diene-1-carboxylate. Toluate + Oxygen + NADH + H+ <=> cis-1,2-Dihydroxy-4-methylcyclohexa-3,5-diene-1-carboxylate + NAD+ (R05290, EC 1.14.12.-). Catalysed by benzoate/toluate 1,2-dioxygenase subunit alpha: AN936_24270, AN936_25115.
o-Toluate => 1,2-Dihydroxy-6-methylcyclohexa-3,5-dienecarboxylate. o-Toluate + Oxygen + NADH + H+ <=> 1,2-Dihydroxy-6-methylcyclohexa-3,5-dienecarboxylate + NAD+ (R05428, EC 1.14.12.-). Catalysed by benzoate/toluate 1,2-dioxygenase subunit alpha: AN936_24270, AN936_25115.
m-Methylbenzoate => 1,6-Dihydroxy-5-methylcyclohexa-2,4-dienecarboxylate. m-Methylbenzoate + NADH + Oxygen + H+ <=> 1,6-Dihydroxy-5-methylcyclohexa-2,4-dienecarboxylate + NAD+ (R05665, EC 1.14.12.-). Catalysed by benzoate/toluate 1,2-dioxygenase subunit alpha: AN936_24270, AN936_25115.
Toluate => cis-1,2-Dihydroxy-4-methylcyclohexa-3,5-diene-1-carboxylate. Toluate + Oxygen + NADPH + H+ <=> cis-1,2-Dihydroxy-4-methylcyclohexa-3,5-diene-1-carboxylate + NADP+ (R05291, EC 1.14.12.-). Catalysed by benzoate/toluate 1,2-dioxygenase subunit alpha: AN936_24270, AN936_25115.
